Lysine metabolism in an organism or community that the file does not name
Subsystem of iFX1172 (FengxuSysbio/eciFX1172), a genome-scale metabolic model of an organism or community that the file does not name. It holds 3 reactions.
The model file names no subsystems; reactions are grouped by the subsystem or pathway that their identifiers have in BiGG, VMH, KEGG or MetaCyc, so a group may be only a fragment of its pathway.

1. Cadaverine aminotranferase (DAPAT)
   1,5-Diaminopentane + 2-Oxoglutarate => L-Glutamate + H2O + H+ + Piperideine  (cytoplasm)
   Note: Added via addRxnsGenesMets()

2. Piperideine dehydrogenase (PPRDNDH), EC 1.5.1
   2 H2O + NAD+ + Piperideine => 5-Aminopentanoate + H+ + NADH  (cytoplasm)
   Note: Added via addRxnsGenesMets()

3. 5-aminopentanoate:2-oxoglutarate aminotransferase (APTNAT), EC 2.6.1.48
   5-Aminopentanoate + 2-Oxoglutarate => L-Glutamate + 5-Oxopentanoate  (cytoplasm)
   Note: Added via addRxnsGenesMets()